Cardiolipin Biosynthesis CL(i-15:0/i-18:0/i-20:0/i-20:0) (SMP0465909)

Organism: Homo sapiens
Category: Metabolite Pathway / Metabolic

Description:
Cardiolipin (CL) is an important component of the inner mitochondrial membrane where it constitutes about 20% of the total lipid composition. It is essential for the optimal function of numerous enzymes that are involved in mitochondrial energy metabolism (Wikipedia). Cardiolipin biosynthesis occurs mainly in the mitochondria, but there also exists an alternative synthesis route for CDP-diacylglycerol that takes place in the endoplasmic reticulum. This second route may supplement this pathway. All membrane-localized enzymes are coloured dark green in the image. First, dihydroxyacetone phosphate (or glycerone phosphate) from glycolysis is used by the cytosolic enzyme glycerol-3-phosphate dehydrogenase [NAD(+)] to synthesize sn-glycerol 3-phosphate. Second, the mitochondrial outer membrane enzyme glycerol-3-phosphate acyltransferase esterifies an acyl-group to the sn-1 position of sn-glycerol 3-phosphate to form 1-acyl-sn-glycerol 3-phosphate (lysophosphatidic acid or LPA). Third, the enzyme 1-acyl-sn-glycerol-3-phosphate acyltransferase converts LPA into phosphatidic acid (PA or 1,2-diacyl-sn-glycerol 3-phosphate) by esterifying an acyl-group to the sn-2 position of the glycerol backbone. PA is then transferred to the inner mitochondrial membrane to continue cardiolipin synthesis. Fourth, magnesium-dependent phosphatidate cytidylyltransferase catalyzes the conversion of PA into CDP-diacylglycerol. Fifth, CDP-diacylglycerol--glycerol-3-phosphate 3-phosphatidyltransferase synthesizes phosphatidylglycerophosphate (PGP). Sixth, phosphatidylglycerophosphatase and protein-tyrosine phosphatase dephosphorylates PGP to form phosphatidylglycerol (PG). Last, cardiolipin synthase catalyzes the synthesis of cardiolipin by transferring a phosphatidyl group from a second CDP-diacylglycerol to PG. It requires a divalent metal cation cofactor.

References:
PMID 16678169, PMID 21173190, PMID 22409430, PMID 16460752, PMID 24549054, PMID 7772607, PMID 14702039, PMID 17974005